Reactions with no subsystem in Roseburia intestinalis M50/1 (part 9 of 13)
Subsystem of communityA_657315_3_modelXA_742726_3_model (LuisSoares/MMinte), a genome-scale metabolic model of Roseburia intestinalis M50/1. It holds 2166 reactions and 1549 genes.

- Formaldehyde + D Xylulose5 phosphate ⇌ Glyceraldehyde3 phosphate + Glycerone in the cytosol_0. D Xylulose 5 phosphate formaldehyde glycolaldehydetransferase, encoded by RefSeq_._742726_._3_._ADLE01000008_._CDS_._392866_._394764_._rev.
- ATP + D Glyceraldehyde ⇌ ADP + H + Glyceraldehyde3 phosphate in the cytosol_0. ATP D glyceraldehyde 3 phosphotransferase, encoded by (fig|742726.3.peg.2782) or RefSeq.742726.3.ADLE01000018.CDS.145736.146881.fwd.
- NAD + Phosphate + Glyceraldehyde3 phosphate ⇌ NADH + H + 1 3 Bisphospho D glycerate in the cytosol_0. D glyceraldehyde 3 phosphate NAD oxidoreductase phosphorylating, encoded by fig|742726.3.peg.2957.
- ATP + 3 Phosphoglycerate ⇌ ADP + 1 3 Bisphospho D glycerate in the cytosol_0. ATP 3 phospho D glycerate 1 phosphotransferase, encoded by (fig|742726.3.peg.1519) or RefSeq.742726.3.ADLE01000009.CDS.449.1711.rev.
- H + Glucose 1 phosphate + 1 3 Bisphospho D glycerate ⇌ 3 Phosphoglycerate + alpha D glucose 1 6 biphosphate in the cytosol_0. 3 phospho D glyceroyl phosphate alpha D glucose 1 phosphate 6 phosphotransferase, encoded by fig|742726.3.peg.820.
- ATP + Glycerate ⇌ ADP + H + 3 Phosphoglycerate in the cytosol_0. ATP R glycerate 3 phosphotransferase, encoded by (fig|742726.3.peg.2782) or RefSeq.742726.3.ADLE01000018.CDS.145736.146881.fwd.
- 2 Phospho D glycerate ⇌ 3 Phosphoglycerate in the cytosol_0. 2 Phospho D glycerate 2 3 phosphomutase, encoded by (fig|742726.3.peg.1592) or ((fig|742726.3.peg.2304) or RefSeq.742726.3.ADLE01000015.CDS.154521.156035.rev).
- NAD + 3 Phosphoglycerate ⇌ NADH + H + 3 Phosphonooxypyruvate in the cytosol_0. 3 Phospho D glycerate NAD 2 oxidoreductase, encoded by (fig|742726.3.peg.345) or (fig|742726.3.peg.1541).
- 2 Oxoglutarate + phosphoserine ⇌ L Glutamate + 3 Phosphonooxypyruvate in the cytosol_0. 3 Phosphoserine 2 oxoglutarate aminotransferase, encoded by RefSeq.742726.3.ADLE01000001.CDS.353411.354478.fwd or (fig|742726.3.peg.344).
- L Glutamate ⇌ D Glutamate in the cytosol_0. glutamate racemase, encoded by ((fig|742726.3.peg.2072) or RefSeq.742726.3.ADLE01000014.CDS.189777.190622.rev) or ((fig|742726.3.peg.1688) or RefSeq.742726.3.ADLE01000011.CDS.57321.58160.rev).
- D Glutamate ⇌ H2O + 5 Oxo D proline in the cytosol_0. D glutamate hydro lyase cyclizing 5 oxo D proline forming, encoded by fig|742726.3.peg.1386.
- ATP + D Glutamate + UDP N acetylmuramoyl L alanine → ADP + Phosphate + H + UDP N acetylmuramoyl L alanyl D glutamate in the cytosol_0. UDP N acetylmuramoyl L alanine D glutamate ligaseADP forming, encoded by fig|742726.3.peg.2934.
- ATP + L Lysine + UDP N acetylmuramoyl L alanyl D glutamate ⇌ ADP + Phosphate + H + UDP N acetylmuramoyl L alanyl D glutamyl L lysine in the cytosol_0. UDP N acetylmuramoyl L alanyl D glutamate L lysine gamma ligase ADP forming, encoded by RefSeq.742726.3.ADLE01000011.CDS.262621.263184.fwd or (fig|742726.3.peg.1858).
- ATP + meso 2 6 Diaminopimelate + UDP N acetylmuramoyl L alanyl D glutamate → ADP + Phosphate + H + UDP N acetylmuramoyl L alanyl D gamma glutamyl meso 2 6 diaminopimelate in the cytosol_0. UDP N acetylmuramoyl L alanyl D glutamate L meso 2 6 diaminoheptanedioate gamma ligase ADP forming, encoded by fig|742726.3.peg.2932.
- ATP + Ala + UDP N acetylmuramoyl L alanyl D gamma glutamyl meso 2 6 diaminopimelate → ADP + Phosphate + H + UDP N acetylmuramoyl L alanyl D glutamyl 6 carboxy L lysyl D alanyl D alanine in the cytosol_0. UDP N acetylmuramoyl L alanyl D glutamyl meso 2 6 diaminoheptanedioate D alanyl D alanine ligaseADP forming, encoded by unknown gene.
- ATP + L Glutamate + Dihydropteroate → ADP + Phosphate + H + Dihydrofolate in the cytosol_0. 7 8 dihydropteroate L glutamate ligase ADP forming, encoded by (fig|742726.3.peg.1733) and (fig|742726.3.peg.1733).
- 2 Oxoglutarate + 4 Phosphonooxy threonine ⇌ L Glutamate + 2 Oxo 3 hydroxy 4 phosphobutanoate in the cytosol_0. O Phospho 4 hydroxy L threonine 2 oxoglutarate aminotransferase, encoded by RefSeq.742726.3.ADLE01000001.CDS.353411.354478.fwd or (fig|742726.3.peg.344).
- 2 Oxoglutarate + L Phenylalanine ⇌ L Glutamate + Phenylpyruvate in the cytosol_0. L Phenylalanine 2 oxoglutarate aminotransferase, encoded by (fig|742726.3.peg.1385) or ((fig|742726.3.peg.2011) and unknown gene).
- L Glutamate + Cys Gly → H2O + GSH in the cytosol_0. glutathione gamma glutamylaminopeptidase, encoded by unknown gene.
- L Glutamate + L Alanine → H2O + L alanine L glutamate in the cytosol_0. RXN0 6981c, encoded by unknown gene.
- L alanine L glutamate → L alanine D glutamate in the cytosol_0. RXN0 5228c, encoded by unknown gene.
- meso 2 6 Diaminopimelate + L alanine D glutamate → H2O + L alanine D glutamate meso 2 6 diaminoheptanedioate in the cytosol_0. L alanyl gamma D glutamyl meso diaminopimelate hydrolase, encoded by unknown gene.
- ATP + UDP MurNAc + L alanine D glutamate meso 2 6 diaminoheptanedioate → ADP + Phosphate + H + UDP N acetylmuramoyl L alanyl D gamma glutamyl meso 2 6 diaminopimelate in the cytosol_0. UDP N acetylmuramate L alanyl gamma D glutamyl meso diaminopimelate ligase, encoded by unknown gene.
- H + Phenylpyruvate ⇌ CO2 + alpha Tolualdehyde in the cytosol_0. phenylpyruvate carboxy lyase phenylacetaldehyde forming, encoded by RefSeq_._742726_._3_._ADLE01000008_._CDS_._234677_._236353_._rev.
- H2O + NAD + alpha Tolualdehyde ⇌ NADH + H + PACT in the cytosol_0. Phenylacetaldehyde NAD oxidoreductase, encoded by RefSeq_._742726_._3_._ADLE01000016_._CDS_._70839_._72092_._fwd.
- H2O + PACT → Acetate + H + Phenol in the cytosol_0. phenyl acetate acetylhydrolase, encoded by unknown gene.
- H + 4 Hydroxybenzoate ⇌ CO2 + Phenol in the cytosol_0. 4 hydroxybenzoate carboxy lyase phenol forming, encoded by fig|742726.3.peg.500.
- H2O + Aryl dialkyl phosphate ⇌ H + Phenol + Dialkyl phosphate in the cytosol_0. R03979, encoded by (fig|742726.3.peg.1085) or RefSeq.742726.3.ADLE01000008.CDS.56965.57768.fwd.
- NAD + 4 Phosphoerythronate ⇌ NADH + H + 2 Oxo 3 hydroxy 4 phosphobutanoate in the cytosol_0. 4 phospho D erythronate NAD 2 oxidoreductase, encoded by fig|742726.3.peg.2895.
- H + 1 3 Bisphospho D glycerate ⇌ DPG in the cytosol_0. 3 phospho D glycerate 1 2 phosphomutase, encoded by fig|742726.3.peg.1602.
- ATP + DPG ⇌ ADP + Phosphate + H + cDPG in the cytosol_0. R03298, encoded by RefSeq.742726.3.ADLE01000015.CDS.38006.38482.fwd or (fig|742726.3.peg.2183).
- TPP + D Xylulose5 phosphate ⇌ Glyceraldehyde3 phosphate + 2 1 2 Dihydroxyethyl TPP in the cytosol_0. D xylulose 5 phosphate thiamin diphosphate glycolaldehydetransferase, encoded by RefSeq_._742726_._3_._ADLE01000008_._CDS_._392866_._394764_._rev.
- deoxyribose 5 phosphate ⇌ Acetaldehyde + Glyceraldehyde3 phosphate in the cytosol_0. 2 deoxy D ribose 5 phosphate acetaldehyde lyase D glyceraldehyde 3 phosphate forming, encoded by RefSeq.742726.3.ADLE01000018.CDS.127847.128728.fwd or (fig|742726.3.peg.2769).
- Aminoethanol ⇌ NH3 + Acetaldehyde in the cytosol_0. ethanolamine ammonia lyase acetaldehyde forming, encoded by (fig|742726.3.peg.2458) or RefSeq.742726.3.ADLE01000015.CDS.349360.350703.rev.
- H2O + NAD + Acetaldehyde → NADH + Acetate + 2 H in the cytosol_0. Acetaldehyde NAD oxidoreductase, encoded by fig|742726.3.peg.1879.
- H + 3 Oxopropanoate ⇌ CO2 + Acetaldehyde in the cytosol_0. R06973, encoded by RefSeq_._742726_._3_._ADLE01000008_._CDS_._234677_._236353_._rev.
- L Lactate ⇌ Formate + Acetaldehyde in the cytosol_0. S lactate acetaldehyde lyase formate forming, encoded by RefSeq.742726.3.ADLE01000018.CDS.127847.128728.fwd or (fig|742726.3.peg.2769).
- ATP + Formate + GAR → ADP + Phosphate + H + N Formyl GAR in the cytosol_0. glycinamide ribonucleotide transformylase, encoded by RefSeq.742726.3.ADLE01000015.CDS.202374.203564.rev or (fig|742726.3.peg.2337).
- H2O + ATP + L Glutamine + N Formyl GAR → ADP + Phosphate + L Glutamate + H + 5 Phosphoribosylformylglycinamidine in the cytosol_0. 5 Phosphoribosylformylglycinamide L glutamine amido ligase ADP forming, encoded by unknown gene and (fig|742726.3.peg.1868) and (fig|742726.3.peg.1868).
- ATP + 5 Phosphoribosylformylglycinamidine ⇌ ADP + Phosphate + H + AIR in the cytosol_0. 2 Formamido N1 5 phosphoribosylacetamidine cyclo ligase ADP forming, encoded by (fig|742726.3.peg.2158) or (fig|742726.3.peg.2158).
- H2O + AIR ⇌ 0.5 O2 + Phosphate + H + Glycolaldehyde + Toxopyrimidine in the cytosol_0. 4 amino 5 hydroxymethyl 2 methylpyrimidine synthetase, encoded by fig|742726.3.peg.1786.
- Dihydroneopterin ⇌ Glycolaldehyde + 6 hydroxymethyl dihydropterin in the cytosol_0. 2 amino 4 hydroxy 6 D erythro 1 2 3 trihydroxypropyl 7 8 dihydropteridine glycolaldehyde lyase, encoded by RefSeq.742726.3.ADLE01000015.CDS.259848.260201.fwd or (fig|742726.3.peg.2385).
- H + Hydroxypyruvate ⇌ CO2 + Glycolaldehyde in the cytosol_0. hydroxypyruvate carboxy lyase glycolaldehyde forming, encoded by (fig|742726.3.peg.2115) or (fig|742726.3.peg.2640).
- ATP + 6 hydroxymethyl dihydropterin ⇌ AMP + H + 2 Amino 4 hydroxy 6 hydroxymethyl 7 8 dihydropteridinediphosphate in the cytosol_0. ATP 2 amino 4 hydroxy 6 hydroxymethyl 7 8 dihydropteridine 6 pyrophosphotransferase, encoded by fig|742726.3.peg.2665.
- ABEE + 2 Amino 4 hydroxy 6 hydroxymethyl 7 8 dihydropteridinediphosphate → PPi + H + Dihydropteroate in the cytosol_0. 2 amino 4 hydroxy 6 hydroxymethyl 7 8 dihydropteridine diphosphate 4 aminobenzoate 2 amino 4 hydroxydihydropteridine 6 methenyltransferase, encoded by (RefSeq.742726.3.ADLE01000001.CDS.727212.728129.fwd or (fig|742726.3.peg.650)) or RefSeq.742726.3.ADLE01000002.CDS.7837.9081.fwd.
- ABEE + 6 hydroxymethyl dihydropterin ⇌ H2O + Dihydropteroate in the cytosol_0. 2 amino 4 hydroxy 6 hydroxymethyl 7 8 dihydropteridine 4 aminobenzoate 2 amino 4 hydroxydihydropteridine 6 methenyltransferase, encoded by (RefSeq.742726.3.ADLE01000001.CDS.727212.728129.fwd or (fig|742726.3.peg.650)) or RefSeq.742726.3.ADLE01000002.CDS.7837.9081.fwd.
- ATP + Toxopyrimidine ⇌ ADP + H + 4 Amino 5 phosphomethyl 2 methylpyrimidine in the cytosol_0. ATP 4 amino 5 hydroxymethyl 2 methylpyrimidine 5 phosphotransferase, encoded by fig|742726.3.peg.1781.
- ATP + H + 4 Amino 5 phosphomethyl 2 methylpyrimidine ⇌ ADP + 4 Amino 2 methyl 5 diphosphomethylpyrimidine in the cytosol_0. ATP 4 amino 2 methyl 5 phosphomethylpyrimidine phosphotransferase, encoded by (fig|742726.3.peg.1781) or RefSeq.742726.3.ADLE01000011.CDS.164512.165357.fwd.
- 4 Methyl 5 2 phosphoethyl thiazole + 4 Amino 2 methyl 5 diphosphomethylpyrimidine ⇌ PPi + Thiamine phosphate in the cytosol_0. 2 methyl 4 amino 5 hydroxymethylpyrimidine diphosphate 4 methyl 5 2 phosphoethyl thiazole 2 methyl 4 aminopyridine 5 methenyltransferase, encoded by fig|742726.3.peg.1784.
- ATP + H + Thiamine phosphate ⇌ ADP + TPP in the cytosol_0. ATP thiamin phosphate phosphotransferase, encoded by RefSeq.742726.3.ADLE01000001.CDS.313992.315032.rev or (fig|742726.3.peg.304).
- Formaldehyde + 2 1 2 Dihydroxyethyl TPP ⇌ TPP + Glycerone in the cytosol_0. alpha beta Dihydroxyethyl TPP formaldehyde glycolaldehydetransferase, encoded by RefSeq_._742726_._3_._ADLE01000008_._CDS_._392866_._394764_._rev.
- Pyruvate + TPP + H → CO2 + 2 Hydroxyethyl ThPP in the cytosol_0. pyruvate thiamin diphosphate acetaldehydetransferase decarboxylating, encoded by (fig|742726.3.peg.1067) and (fig|742726.3.peg.1066).
- TPP + ALCTT ⇌ Pyruvate + 2 Hydroxyethyl ThPP in the cytosol_0. 2 Acetolactate pyruvate lyase carboxylating, encoded by (fig|742726.3.peg.1067) and (fig|742726.3.peg.1066).
- ATP + Pyruvate ⇌ ADP + Phosphoenolpyruvate + H in the cytosol_0. ATP pyruvate 2 O phosphotransferase, encoded by (fig|742726.3.peg.2819) or RefSeq.742726.3.ADLE01000018.CDS.192871.194334.rev.
- ATP + Phosphate + Pyruvate ⇌ PPi + AMP + Phosphoenolpyruvate + 2 H in the cytosol_0. ATP pyruvate phosphate phosphotransferase, encoded by (fig|742726.3.peg.1810) or RefSeq.742726.3.ADLE01000011.CDS.190754.193468.fwd.
- 2 Phospho D glycerate ⇌ H2O + Phosphoenolpyruvate in the cytosol_0. 2 phospho D glycerate hydro lyase phosphoenolpyruvate forming, encoded by ((fig|742726.3.peg.2554) or RefSeq.742726.3.ADLE01000017.CDS.3456.4736.rev) or ((fig|742726.3.peg.1372) or RefSeq.742726.3.ADLE01000008.CDS.380486.381535.fwd).
- UDP N acetylglucosamine + Phosphoenolpyruvate ⇌ Phosphate + UDP N acetylglucosamine enolpyruvate in the cytosol_0. Phosphoenolpyruvate UDP N acetyl D glucosamine 1 carboxyvinyl transferase, encoded by (fig|742726.3.peg.1791) or RefSeq.742726.3.ADLE01000011.CDS.172360.173664.rev.
- NADP + UDP MurNAc ⇌ NADPH + H + UDP N acetylglucosamine enolpyruvate in the cytosol_0. UDP N acetylmuramate NADP oxidoreductase, encoded by RefSeq.742726.3.ADLE01000009.CDS.109174.110190.fwd or (fig|742726.3.peg.1619).
- Phosphoenolpyruvate + 3 phosphoshikimate ⇌ Phosphate + 5 O 1 Carboxyvinyl 3 phosphoshikimate in the cytosol_0. Phosphoenolpyruvate 3 phosphoshikimate 5 O 1 carboxyvinyl transferase, encoded by fig|742726.3.peg.774.
- 5 O 1 Carboxyvinyl 3 phosphoshikimate → Phosphate + Chorismate in the cytosol_0. 5 O 1 Carboxyvinyl 3 phosphoshikimate phosphate lyase chorismate forming, encoded by (fig|742726.3.peg.639) or RefSeq.742726.3.ADLE01000001.CDS.717653.718726.rev.
- Chorismate ⇌ Isochorismate in the cytosol_0. chorismate hydroxymutase, encoded by (fig|742726.3.peg.1369) or (RefSeq.742726.3.ADLE01000008.CDS.376839.377936.fwd or (fig|742726.3.peg.1369)) or (RefSeq.742726.3.ADLE01000008.CDS.376839.377936.fwd or (fig|742726.3.peg.1369)).
- H2O + Phosphoenolpyruvate + D Erythrose4 phosphate → Phosphate + DAHP in the cytosol_0. Phosphoenolpyruvate D erythrose 4 phosphate C 1 carboxyvinyltransferase phosphate hydrolysing 2 carboxy 2 oxoethyl forming, encoded by (fig|742726.3.peg.1384) and unknown genes.
- DAHP → Phosphate + 5 Dehydroquinate in the cytosol_0. 2 Dehydro 3 deoxy D arabino heptonate 7 phosphate phosphate lyase cyclyzing, encoded by (fig|742726.3.peg.700) or RefSeq.742726.3.ADLE01000001.CDS.782191.783249.fwd.
- 5 Dehydroquinate → H2O + 3 Dehydroshikimate in the cytosol_0. 3 Dehydroquinate hydro lyase, encoded by fig|742726.3.peg.2820.
- NADP + Shikimate ⇌ NADPH + H + 3 Dehydroshikimate in the cytosol_0. Shikimate NADP 3 oxidoreductase, encoded by (fig|742726.3.peg.1433) or RefSeq.742726.3.ADLE01000008.CDS.454671.455414.rev.
- H2O + NAD + beta Alanopine ⇌ NADH + Pyruvate + H + beta Alanine in the cytosol_0. N D 1 carboxyethyl beta alanine NAD oxidoreductase beta alanine forming, encoded by fig|742726.3.peg.2544.
- Pyruvate + L Aspartate4 semialdehyde → 2 H2O + H + Dihydrodipicolinate in the cytosol_0. L Aspartate 4 semialdehyde hydro lyase adding pyruvate and cyclizing, encoded by RefSeq_._742726_._3_._ADLE01000001_._CDS_._675867_._676760_._rev.
- NAD + tetrahydrodipicolinate ⇌ NADH + H + Dihydrodipicolinate in the cytosol_0. 2 3 4 5 Tetrahydrodipicolinate NAD oxidoreductase, encoded by RefSeq_._742726_._3_._ADLE01000018_._CDS_._84263_._84982_._fwd.
- NADP + tetrahydrodipicolinate ⇌ NADPH + H + Dihydrodipicolinate in the cytosol_0. 2 3 4 5 Tetrahydrodipicolinate NADP oxidoreductase, encoded by RefSeq_._742726_._3_._ADLE01000018_._CDS_._84263_._84982_._fwd.
- H2O + ATP + Pyruvate → Phosphate + AMP + Phosphoenolpyruvate + 3 H in the cytosol_0. ATP pyruvate water phosphotransferase, encoded by fig|742726.3.peg.2.
- H2O + H + O Carbamoyl L serine ⇌ CO2 + 2 NH3 + Pyruvate in the cytosol_0. O carbamoyl L serine ammonia lyase decarboxylating pyruvate forming, encoded by RefSeq_._742726_._3_._ADLE01000008_._CDS_._478626_._479774_._fwd.
- Sulfite + Mercaptopyruvate ⇌ Pyruvate + H2S2O3 in the cytosol_0. 3 Mercaptopyruvate cyanide sulfurtransferase, encoded by RefSeq.742726.3.ADLE01000009.CDS.105092.106360.rev or RefSeq.742726.3.ADLE01000008.CDS.221921.222880.rev or (fig|742726.3.peg.1218).
- CO2 + Pyruvate ⇌ H + enol Oxaloacetate in the cytosol_0. 2 Hydroxyethylenedicarboxylate carboxy lyase pyruvate forming, encoded by RefSeq_._742726_._3_._ADLE01000008_._CDS_._234677_._236353_._rev.
- 3 Sulfolactate ⇌ Pyruvate + Sulfite in the cytosol_0. 3 sulfolactate bisulfite lyase, encoded by fig|742726.3.peg.13.
- H2O + NAD + L Alanine ⇌ NADH + NH3 + Pyruvate + H in the cytosol_0. L Alanine NAD oxidoreductase deaminating, encoded by RefSeq.742726.3.ADLE01000018.CDS.354109.355305.fwd or RefSeq.742726.3.ADLE01000015.CDS.5099.6199.rev or (fig|742726.3.peg.2946) or (fig|742726.3.peg.2151).
- Pyruvate + H + Glyceraldehyde3 phosphate → CO2 + 1 deoxy D xylulose5 phosphate in the cytosol_0. 1 Deoxy D xylulose 5 phosphate pyruvate lyase carboxylating, encoded by (fig|742726.3.peg.1381) or RefSeq.742726.3.ADLE01000008.CDS.392866.394764.rev.
- 1 deoxy D xylulose5 phosphate + 3 Amino 2 oxopropyl phosphate → 2 H2O + Phosphate + H + Pyridoxine phosphate in the cytosol_0. pyridoxine 5 phosphate synthase, encoded by RefSeq.742726.3.ADLE01000015.CDS.328494.329207.fwd or (fig|742726.3.peg.2433).
- O2 + Pyridoxine phosphate → Pyridoxal phosphate + H2O2 in the cytosol_0. Pyridoxine 5 phosphate oxygen oxidoreductase, encoded by unknown gene.
- NADP + 2 C methyl D erythritol4 phosphate ⇌ NADPH + H + 1 deoxy D xylulose5 phosphate in the cytosol_0. 1 Deoxy D xylulose 5 phosphate isomeroreductase, encoded by RefSeq.742726.3.ADLE01000011.CDS.126940.128124.fwd or (fig|742726.3.peg.1746).
- ATP + L Tyrosine + L Cysteine + 1 deoxy D xylulose5 phosphate → H2O + CO2 + PPi + AMP + L Alanine + 2 H + 4 Methyl 5 2 phosphoethyl thiazole + 4 Hydroxy benzylalcohol in the cytosol_0. thiazole phosphate synthesis, encoded by unknown genes and RefSeq_._742726_._3_._ADLE01000011_._CDS_._169311_._170423_._fwd and unknown genes.
- H2O + ala L Thr L ⇌ L Alanine + L Threonine in the cytosol_0. methionyl aminopeptidase, encoded by fig|742726.3.peg.2565.
- H2O + Ala Gln ⇌ L Alanine + L Glutamine in the cytosol_0. RXN0 6976c, encoded by fig|742726.3.peg.2565.
- ATP + L Alanine + UDP MurNAc → ADP + Phosphate + H + UDP N acetylmuramoyl L alanine in the cytosol_0. UDP N acetylmuramate L alanine ligase ADP forming, encoded by (fig|742726.3.peg.2937) or RefSeq.742726.3.ADLE01000009.CDS.101897.102544.rev.
- H2O + ala L asp L ⇌ L Alanine + L Aspartate in the cytosol_0. RXN0 6975c, encoded by fig|742726.3.peg.2565.
- L Alanine ⇌ D Alanine in the cytosol_0. alanine racemase, encoded by RefSeq.742726.3.ADLE01000001.CDS.706900.709368.fwd or (fig|742726.3.peg.630).
- ATP + 2 D Alanine → ADP + Phosphate + H + Ala in the cytosol_0. D alanine D alanine ligase ADP forming, encoded by unknown gene.
- H2O + Ala His ⇌ L Alanine + L Histidine in the cytosol_0. RXN0 6978c, encoded by fig|742726.3.peg.2565.
- Pyruvate + Ciliatine ⇌ L Alanine + Phosphonoacetaldehyde in the cytosol_0. 2 Aminoethylphosphonate pyruvate aminotransferase, encoded by fig|742726.3.peg.1086.
- H2O + H + met L ala L ⇌ L Alanine + L Methionine in the cytosol_0. methionyl aminopeptidase, encoded by fig|742726.3.peg.2565.
- L Alanine + H + Pimeloyl CoA → CoA + CO2 + 8 Amino 7 oxononanoate in the cytosol_0. 6 Carboxyhexanoyl CoA L alanine C carboxyhexanoyltransferase decarboxylating, encoded by RefSeq.742726.3.ADLE01000009.CDS.103926.105092.rev or (fig|742726.3.peg.1242) or RefSeq.742726.3.ADLE01000008.CDS.247538.248716.fwd or (fig|742726.3.peg.1613).
- S Adenosyl L methionine + 8 Amino 7 oxononanoate ⇌ 7 8 Diaminononanoate + S Adenosyl 4 methylthio 2 oxobutanoate in the cytosol_0. S Adenosyl L methionine 8 amino 7 oxononanoate aminotransferase, encoded by fig|742726.3.peg.1614.
- ATP + CO2 + 7 8 Diaminononanoate → ADP + Phosphate + 3 H + Dethiobiotin in the cytosol_0. 7 8 Diaminononanoate carbon dioxide cyclo ligase, encoded by fig|742726.3.peg.1611.
- H2O + Phosphonoacetaldehyde → Phosphate + H + Acetaldehyde in the cytosol_0. 2 Phosphonoacetaldehyde phosphonohydrolase, encoded by (fig|742726.3.peg.1085) or RefSeq.742726.3.ADLE01000008.CDS.56965.57768.fwd.
- H2O + 2 NAD + L Histidinol ⇌ 2 NADH + 3 H + L Histidine in the cytosol_0. L Histidinol NAD oxidoreductase, encoded by (fig|742726.3.peg.2012) or RefSeq.742726.3.ADLE01000014.CDS.125528.126820.rev.
- H2O + O2 + L Aspartate → NH3 + H2O2 + Oxaloacetate in the cytosol_0. L Aspartic acid oxygen oxidoreductase deaminating, encoded by RefSeq.742726.3.ADLE01000018.CDS.80262.81848.fwd or (fig|742726.3.peg.2729).
- Oxaloacetate + GTP → CO2 + GDP + Phosphoenolpyruvate in the cytosol_0. GTP oxaloacetate carboxy lyase adding GTPphosphoenolpyruvate forming, encoded by fig|742726.3.peg.63.
- NAD + L Malate ⇌ NADH + Oxaloacetate + H in the cytosol_0. S malate NAD oxidoreductase, encoded by ((fig|742726.3.peg.1074) or RefSeq.742726.3.ADLE01000002.CDS.37577.38515.rev or (fig|742726.3.peg.792)) or ((fig|742726.3.peg.1074) or RefSeq.742726.3.ADLE01000002.CDS.37577.38515.rev or (fig|742726.3.peg.792)).
- Oxaloacetate + H → CO2 + Pyruvate in the cytosol_0. oxaloacetate carboxy lyase pyruvate forming, encoded by fig|742726.3.peg.2268.
- H2O + NADP + Lysopine ⇌ NADPH + Pyruvate + L Lysine + H in the cytosol_0. N2 D 1 carboxylethyl L lysine NADP oxidoreductase L lysine forming, encoded by (fig|742726.3.peg.2365) or RefSeq.742726.3.ADLE01000015.CDS.228505.229293.fwd.
- 2 Dehydro 3 deoxy D galactonate 6 phosphate ⇌ Pyruvate + Glyceraldehyde3 phosphate in the cytosol_0. 2 dehydro 3 deoxy D galactonate 6 phosphate D glyceraldehyde 3 phosphate lyase pyruvate forming, encoded by RefSeq.742726.3.ADLE01000015.CDS.259848.260201.fwd or (fig|742726.3.peg.2385).
- HCN + Mercaptopyruvate ⇌ Pyruvate + H + Thiocyanate in the cytosol_0. 3 mercaptopyruvate cyanide sulfurtransferase, encoded by RefSeq.742726.3.ADLE01000009.CDS.105092.106360.rev or RefSeq.742726.3.ADLE01000008.CDS.221921.222880.rev or (fig|742726.3.peg.1218).
- D fructose 6 phosphate + Glyceraldehyde3 phosphate ⇌ D Xylulose5 phosphate + D Erythrose4 phosphate in the cytosol_0. D Fructose 6 phosphate D glyceraldehyde 3 phosphate glycolaldehyde transferase, encoded by fig|742726.3.peg.671.
- L ribulose 5 phosphate ⇌ D Xylulose5 phosphate in the cytosol_0. L ribulose 5 phosphate 4 epimerase, encoded by fig|742726.3.peg.476.
- D Ribulose5 phosphate ⇌ D Xylulose5 phosphate in the cytosol_0. D Ribulose 5 phosphate 3 epimerase, encoded by ((fig|742726.3.peg.359) or RefSeq.742726.3.ADLE01000001.CDS.368562.369212.rev) or (RefSeq.742726.3.ADLE01000017.CDS.25513.26133.rev or (fig|742726.3.peg.2592)).
- Glyceraldehyde3 phosphate + Sedoheptulose7 phosphate ⇌ ribose 5 phosphate + D Xylulose5 phosphate in the cytosol_0. Sedoheptulose 7 phosphate D glyceraldehyde 3 phosphate glycolaldehyde transferase, encoded by fig|742726.3.peg.671.
- Uracil + ribose 5 phosphate → H2O + Pseudouridine 5 phosphate in the cytosol_0. uracil hydro lyase adding D ribose 5 phosphatepseudouridine 5 phosphate forming, encoded by ((fig|742726.3.peg.2448) and ((fig|742726.3.peg.2695) or RefSeq.742726.3.ADLE01000018.CDS.41457.42176.rev)) or unknown genes and (fig|742726.3.peg.1898) and unknown gene and (fig|742726.3.peg.2455)).
- ATP + D Ribose ⇌ ADP + H + ribose 5 phosphate in the cytosol_0. ATP D ribose 5 phosphotransferase, encoded by fig|742726.3.peg.2791.
- ATP + ribose 5 phosphate ⇌ AMP + H + PRPP in the cytosol_0. ATP D ribose 5 phosphate diphosphotransferase, encoded by (fig|742726.3.peg.422) or RefSeq.742726.3.ADLE01000001.CDS.450767.451705.rev.
- ATP + PRPP → PPi + H + Phosphoribosyl ATP in the cytosol_0. 1 5 phospho D ribosyl ATP diphosphate phospho alpha D ribosyl transferase, encoded by (fig|742726.3.peg.2013) or RefSeq.742726.3.ADLE01000014.CDS.126822.127673.rev.
- H2O + Phosphoribosyl ATP → PPi + 2 H + Phosphoribosyl AMP in the cytosol_0. Phosphoribosyl ATP pyrophosphohydrolase, encoded by (fig|742726.3.peg.1653) and (fig|742726.3.peg.1653).
- H2O + Phosphoribosyl AMP ⇌ phosphoribosylformiminoaicar phosphate in the cytosol_0. 1 5 phospho D ribosyl AMP 1 6 hydrolase, encoded by (fig|742726.3.peg.1653) and (fig|742726.3.peg.1653).
- H + phosphoribosylformiminoaicar phosphate ⇌ phosphoribulosylformimino AICAR phosphate in the cytosol_0. N 5 Phospho D ribosylformimino 5 amino 1 5 phospho D ribosyl 4 imidazolecarboxamide ketol isomerase, encoded by (fig|742726.3.peg.1651) or RefSeq.742726.3.ADLE01000011.CDS.10848.11591.fwd.
- L Glutamine + phosphoribulosylformimino AICAR phosphate → L Glutamate + 2 H + D erythro imidazol glycerol phosphate + AICAR in the cytosol_0. R04558, encoded by (fig|742726.3.peg.1652) and (fig|742726.3.peg.1650).
- D erythro imidazol glycerol phosphate → H2O + imidazole acetol phosphate in the cytosol_0. D erythro 1 Imidazol 4 ylglycerol 3 phosphate hydro lyase, encoded by fig|742726.3.peg.2010.
- SAICAR ⇌ H + Fumarate + AICAR in the cytosol_0. 1 5 Phosphoribosyl 5 amino 4 N succinocarboxamide imidazole AMP lyase, encoded by ((fig|742726.3.peg.2458) or RefSeq.742726.3.ADLE01000015.CDS.349360.350703.rev) or ((fig|742726.3.peg.2458) or RefSeq.742726.3.ADLE01000015.CDS.349360.350703.rev).
- Fumarate + Menaquinol 8 ⇌ Succinate + Menaquinone 8 in the cytosol_0. fumarate reductase, encoded by (fig|742726.3.peg.2756) or ((fig|742726.3.peg.2755) and (fig|742726.3.peg.2756)).
- Fumarate + 2 Demethylmenaquinol 8 ⇌ Succinate + 2 Demethylmenaquinone 8 in the cytosol_0. fumarate reductase, encoded by (fig|742726.3.peg.2756) or ((fig|742726.3.peg.2755) and (fig|742726.3.peg.2756)).
- Succinate + Ubiquinone 8 ⇌ Fumarate + Ubiquinol 8 in the cytosol_0. fumarate reductase complex ie FRD involved in anaerobic respiration repressed in aerobic respiration, encoded by (fig|742726.3.peg.2756) or ((fig|742726.3.peg.2755) and (fig|742726.3.peg.2756)).
- L Malate ⇌ H2O + Fumarate in the cytosol_0. S malate hydro lyase fumarate forming, encoded by (fig|742726.3.peg.752) or RefSeq.742726.3.ADLE01000001.CDS.839536.841176.fwd.
- Fumarate + FADH2 → FAD + Succinate + H in the cytosol_0. Succinate acceptor oxidoreductase, encoded by (fig|742726.3.peg.2755) and unknown gene and (fig|742726.3.peg.2756).
- NADH + H + 2 Demethylmenaquinone 8 → NAD + 2 Demethylmenaquinol 8 in the cytosol_0. quinone reductase, encoded by fig|742726.3.peg.79.
- S Adenosyl L methionine + 2 Demethylmenaquinone 8 → S Adenosyl homocysteine + H + Menaquinone 8 in the cytosol_0. S adenosylmethione 2 demethylmenaquinone methyltransferase, encoded by unknown gene.
- S Adenosyl L methionine + Cycloartenol ⇌ S Adenosyl homocysteine + H + 24 Methylenecycloartanol in the cytosol_0. R07481, encoded by (fig|742726.3.peg.2543) or RefSeq.742726.3.ADLE01000016.CDS.74248.75042.fwd.
- H2O + S Adenosyl homocysteine ⇌ Adenine + S Ribosylhomocysteine in the cytosol_0. S Adenosyl L homocysteine homocysteinylribohydrolase, encoded by (fig|742726.3.peg.842) and (fig|742726.3.peg.842).
- ATP + Dephospho CoA ⇌ Adenine + 2 5 triphosphoribosyl 3 dephospho CoA in the cytosol_0. ATP 3 dephospho CoA 5 triphosphoribosyltransferase, encoded by RefSeq.742726.3.ADLE01000018.CDS.13973.14623.fwd or (fig|742726.3.peg.2669).
- PRPP + Adenine → PPi + AMP + H in the cytosol_0. AMP diphosphate phospho D ribosyltransferase, encoded by RefSeq.742726.3.ADLE01000018.CDS.124511.125035.fwd or (fig|742726.3.peg.2765).
- Phosphate + Adenosine ⇌ Adenine + Ribose 1 phosphate in the cytosol_0. Adenosine phosphate alpha D ribosyltransferase, encoded by (fig|742726.3.peg.659) or (fig|742726.3.peg.305).
- Phosphate + Deoxyadenosine ⇌ Adenine + deoxyribose 1 phosphate in the cytosol_0. Deoxyadenosine orthophosphate ribosyltransferase, encoded by (fig|742726.3.peg.659) or (fig|742726.3.peg.305).
- Phosphate + Deoxyguanosine ⇌ Guanine + deoxyribose 1 phosphate in the cytosol_0. Deoxyguanosine orthophosphate ribosyltransferase, encoded by (fig|742726.3.peg.659) or (fig|742726.3.peg.305).
- Phosphate + Guanosine ⇌ Guanine + Ribose 1 phosphate in the cytosol_0. guanosine phosphate alpha D ribosyltransferase, encoded by ((fig|742726.3.peg.659) or (fig|742726.3.peg.305)) or RefSeq.742726.3.ADLE01000008.CDS.215098.215946.fwd.
- PRPP + Guanine → PPi + H + GMP in the cytosol_0. GMP diphosphate 5 phospho alpha D ribosyltransferase, encoded by fig|742726.3.peg.998.
- ATP + H + GMP ⇌ ADP + GDP in the cytosol_0. ATP GMP phosphotransferase, encoded by (RefSeq.742726.3.ADLE01000011.CDS.176065.176637.fwd or (fig|742726.3.peg.1795)) or (RefSeq.742726.3.ADLE01000011.CDS.176065.176637.fwd or (fig|742726.3.peg.1795)).
- H2O + H + Guanine → NH3 + XAN in the cytosol_0. Guanine aminohydrolase, encoded by fig|742726.3.peg.675.
- Phosphate + N Ribosylnicotinamide ⇌ H + Nicotinamide + Ribose 1 phosphate in the cytosol_0. N Ribosylnicotinamide orthophosphate ribosyltransferase, encoded by (fig|742726.3.peg.659) or (fig|742726.3.peg.305).
- Ribose 1 phosphate ⇌ ribose 5 phosphate in the cytosol_0. D Ribose 1 5 phosphomutase, encoded by fig|742726.3.peg.699.
- Phosphate + Deoxyinosine ⇌ HYXN + deoxyribose 1 phosphate in the cytosol_0. Deoxyinosine orthophosphate ribosyltransferase, encoded by (fig|742726.3.peg.659) or (fig|742726.3.peg.305).
- Phosphate + Deoxyuridine ⇌ Uracil + deoxyribose 1 phosphate in the cytosol_0. deoxyuridine orthophosphate 2 deoxy D ribosyltransferase, encoded by (fig|742726.3.peg.659) or (fig|742726.3.peg.305).
- Uracil + PRPP → PPi + H + UMP in the cytosol_0. UMP diphosphate phospho alpha D ribosyltransferase, encoded by (RefSeq.742726.3.ADLE01000018.CDS.13973.14623.fwd or (fig|742726.3.peg.2669)) and unknown gene.
- S Ribosylhomocysteine → Homocysteine + 4 5 dihydroxy 2 3 pentanedione in the cytosol_0. S ribosylhomocysteine lyase, encoded by RefSeq.742726.3.ADLE01000006.CDS.42540.43028.fwd or (fig|742726.3.peg.843).
- S Adenosyl L methionine + Bergaptol ⇌ S Adenosyl homocysteine + H + Bergapten in the cytosol_0. S Adenosyl L methionine bergaptol O methyltransferase, encoded by fig|742726.3.peg.2505.
- S Adenosyl L methionine + 16 Methoxy 2 3 dihydro 3 hydroxytabersonine ⇌ S Adenosyl homocysteine + H + Deacetoxyvindoline in the cytosol_0. S Adenosyl L methionine 16 methoxy 2 3 dihydro 3 hydroxytabersonine N methyltransferase, encoded by RefSeq.742726.3.ADLE01000018.CDS.370111.370929.rev or (fig|742726.3.peg.2961).
- S Adenosyl L methionine + Myelin basic protein arginine ⇌ S Adenosyl homocysteine + H + Myelin basic protein Nomega methylarginine in the cytosol_0. S Adenosyl L methionine myelin basic protein arginine Nw methyltransferase, encoded by RefSeq_._742726_._3_._ADLE01000008_._CDS_._66282_._69965_._rev.
- S Adenosyl L methionine + 5 Hydroxyxanthotoxin ⇌ S Adenosyl homocysteine + H + Isopimpinellin in the cytosol_0. S Adenosyl L methionine 5 hydroxyfuranocoumarin O methyltransferase, encoded by fig|742726.3.peg.2505.
- S Adenosyl L methionine + Zymosterol ⇌ S Adenosyl homocysteine + H + Fecosterol in the cytosol_0. S Adenosyl L methionine zymosterol C methyltransferase, encoded by (fig|742726.3.peg.2543) or RefSeq.742726.3.ADLE01000016.CDS.74248.75042.fwd.
- S Adenosyl L methionine + tRNA guanine ⇌ S Adenosyl homocysteine + tRNA containing N7 methylguanine in the cytosol_0. S Adenosyl L methionine tRNA guanine N7 methyltransferase, encoded by RefSeq_._742726_._3_._ADLE01000008_._CDS_._280043_._281101_._fwd.
- S Adenosyl L methionine + Phospholipid olefinic fatty acid ⇌ S Adenosyl homocysteine + H + Phospholipid methylene fatty acid in the cytosol_0. S Adenosyl L methionine unsaturated phospholipid methyltransferase methenylating, encoded by fig|742726.3.peg.755.
- H2O + S Adenosyl homocysteine → Homocysteine + Adenosine in the cytosol_0. S Adenosyl L homocysteine hydrolase, encoded by unknown gene.
- ATP + Adenosine ⇌ ADP + AMP + H in the cytosol_0. ATP adenosine 5 phosphotransferase, encoded by (fig|742726.3.peg.1429) or RefSeq.742726.3.ADLE01000008.CDS.450410.450985.fwd.
- NADH + H + Menaquinone 8 → NAD + Menaquinol 8 in the cytosol_0. NADH dehydrogenase menaquinone 8 0 protons, encoded by fig|742726.3.peg.79.
- S Dihydroorotate + Menaquinone 8 → Orotate + Menaquinol 8 in the cytosol_0. dihydroorotic acid menaquinone 8, encoded by RefSeq_._742726_._3_._ADLE01000011_._CDS_._34551_._35465_._rev.
- PRPP + Orotate → PPi + H + Orotidylic acid in the cytosol_0. Orotidine 5 phosphate diphosphate phospho alpha D ribosyl transferase, encoded by (RefSeq.742726.3.ADLE01000014.CDS.201271.201927.fwd or (fig|742726.3.peg.2085)) or (RefSeq.742726.3.ADLE01000011.CDS.274689.276092.fwd or (fig|742726.3.peg.1685) or (fig|742726.3.peg.1869)).
- H + Orotidylic acid → CO2 + UMP in the cytosol_0. orotidine 5 phosphate carboxy lyase UMP forming, encoded by (fig|742726.3.peg.1520) or RefSeq.742726.3.ADLE01000009.CDS.1808.2638.rev.
- H2O + L Glutamine + PRPP → PPi + L Glutamate + H + 5 Phosphoribosylamine in the cytosol_0. 5 phosphoribosylamine diphosphate phospho alpha D ribosyltransferase glutamate amidating, encoded by RefSeq.742726.3.ADLE01000011.CDS.274689.276092.fwd or (fig|742726.3.peg.1685) or (fig|742726.3.peg.1869).
- ATP + Glycine + 5 Phosphoribosylamine → ADP + Phosphate + H + GAR in the cytosol_0. 5 Phospho D ribosylamine glycine ligase ADP forming, encoded by fig|742726.3.peg.2738.
- PRPP + 5 FU ⇌ PPi + 5 Fluorouridine monophosphate in the cytosol_0. 5 fluorouridine monophosphate diphosphate phospho alpha D ribosyl transferase, encoded by RefSeq.742726.3.ADLE01000011.CDS.274689.276092.fwd or (fig|742726.3.peg.1685) or (fig|742726.3.peg.1869).
- H2O + NAD + D Erythrose4 phosphate → NADH + 2 H + 4 Phosphoerythronate in the cytosol_0. D erythrose 4 phosphate NAD oxidoreductase, encoded by fig|742726.3.peg.2957.
- H2O + Biocytin ⇌ L Lysine + BIOT in the cytosol_0. N6 D Biotinyl L lysine amidohydrolase, encoded by fig|742726.3.peg.2601.
- H + meso 2 6 Diaminopimelate ⇌ CO2 + L Lysine in the cytosol_0. meso 2 6 diaminoheptanedioate carboxy lyase L lysine forming, encoded by (fig|742726.3.peg.1656) or RefSeq.742726.3.ADLE01000011.CDS.15090.16226.fwd.
- H2O + Biotin amide ⇌ NH3 + BIOT in the cytosol_0. Biotin amide amidohydrolase, encoded by fig|742726.3.peg.2601.
- Oxaloacetate + Pretyrosine ⇌ L Aspartate + Prephenate in the cytosol_0. L arogenate 2 oxoglutarate aminotransferase, encoded by fig|742726.3.peg.1385.
- ATP + L Aspartate ⇌ ADP + 4 Phospho L aspartate in the cytosol_0. ATP L aspartate 4 phosphotransferase, encoded by ((fig|742726.3.peg.1655) or (fig|742726.3.peg.878) or (fig|742726.3.peg.1711)) or ((fig|742726.3.peg.2598) or RefSeq.742726.3.ADLE01000017.CDS.31669.32442.rev).
- NADPH + H + 4 Phospho L aspartate → NADP + Phosphate + L Aspartate4 semialdehyde in the cytosol_0. L Aspartate 4 semialdehyde NADP oxidoreductase phosphorylating, encoded by ((fig|742726.3.peg.2615) or RefSeq.742726.3.ADLE01000017.CDS.53283.54287.rev) or ((fig|742726.3.peg.2615) or RefSeq.742726.3.ADLE01000017.CDS.53283.54287.rev).
- NAD + L Homoserine ⇌ NADH + H + L Aspartate4 semialdehyde in the cytosol_0. L Homoserine NAD oxidoreductase, encoded by (fig|742726.3.peg.878) or (fig|742726.3.peg.878).
- NADP + L Homoserine ⇌ NADPH + H + L Aspartate4 semialdehyde in the cytosol_0. L homoserine NADP oxidoreductase, encoded by (fig|742726.3.peg.878) or (fig|742726.3.peg.878).
- ATP + NH3 + L Aspartate → PPi + AMP + 2 H + L Asparagine in the cytosol_0. L aspartate ammonia ligase AMP forming, encoded by fig|742726.3.peg.2031.
- H2O + gly asn L ⇌ Glycine + L Asparagine in the cytosol_0. methionyl aminopeptidase, encoded by fig|742726.3.peg.2565.
- H2O + Gly Leu ⇌ Glycine + L Leucine in the cytosol_0. Gly Leu aminopeptidase, encoded by fig|742726.3.peg.2565.
- H2O + Cys Gly ⇌ Glycine + L Cysteine in the cytosol_0. L cysteinylglycine dipeptidase, encoded by fig|742726.3.peg.2565.
- H2O + Glycochenodeoxycholate ⇌ Glycine + Chenodiol in the cytosol_0. Glycochenodeoxycholate amidohydrolase, encoded by fig|742726.3.peg.1435.
- Glycine + H + Lipoylprotein → CO2 + S Aminomethyldihydrolipoylprotein in the cytosol_0. glycine lipoylprotein oxidoreductase decarboxylating and acceptor aminomethylating, encoded by (fig|742726.3.peg.1534) or (fig|742726.3.peg.1535).
- H2O + Glycodeoxycholate ⇌ Glycine + Deoxycholate in the cytosol_0. Glycodeoxycholate amidohydrolase, encoded by fig|742726.3.peg.1435.